One subsystem of GCA_010120595.1 (dienerlab/2026_strain_course), a genome-scale metabolic model of an organism or community that the file does not name: 29 reactions and 5 genes.

- CoA + 3-Oxoadipyl-CoA → Acetyl-CoA + Succinyl-CoA in the cytosol. Succinyl-CoA:acetyl-CoA C-acyltransferase (EC 2.3.1.16, 2.3.1.9), no gene assigned.
- 2 Acetyl-CoA ⇌ CoA + Acetoacetyl-CoA in the cytosol. Acetyl-CoA:acetyl-CoA C-acetyltransferase (EC 2.3.1.16, 2.3.1.9), no gene assigned.
- H2O + Acetyl-CoA + Acetoacetyl-CoA → H+ + CoA + HMG-CoA in the cytosol. acetyl-CoA:acetoacetyl-CoA C-acetyltransferase (thioester-hydrolysing, carboxymethyl-forming) (EC 2.3.3.10), encoded by CP038020_1_1100.
- 2 H+ + 2 NADPH + HMG-CoA → 2 NADP + CoA + Mevalonic acid in the cytosol. (R)-Mevalonate:NADP+ oxidoreductase (CoA acylating) (EC 1.1.1.34), encoded by CP038020_1_1099.
- ATP + Mevalonic acid → H+ + ADP + 5-phosphomevalonate in the cytosol. ATP:(R)-mevalonate 5-phosphotransferase (EC 2.7.1.36), encoded by CP038020_1_1077.
- H+ + ATP + 5-phosphomevalonate ⇌ ADP + 5-diphosphomevalonate in the cytosol. ATP:(R)-5-phosphomevalonate phosphotransferase (EC 2.7.4.2), no gene assigned.
- ATP + 5-diphosphomevalonate → Phosphate + CO2 + ADP + Isopentenyldiphosphate in the cytosol. ATP:(R)-5-diphosphomevalonate carboxy-lyase (adding ATP; isopentenyl-diphosphate-forming) (EC 4.1.1.33), encoded by CP038020_1_1078.
- Isopentenyldiphosphate ⇌ DMAPP in the cytosol. Isopentenyl-diphosphate delta3-delta2-isomerase (EC 5.3.3.2), encoded by CP038020_1_1080.
- DMAPP → PPi + H+ + Isoprene in the cytosol. dimethylallyl-diphosphate diphosphate-lyase (isoprene-forming) (EC 4.2.3.27), no gene assigned.
- DMAP ⇌ Phosphate + Isoprene in the cytosol. Isoprene synthase (EC 4.2.3.27), no gene assigned.
- Acetyl-CoA + Propionyl-CoA ⇌ CoA + 2-Methylacetoacetyl-CoA in the cytosol. acetyl-CoA:propanoyl-CoA 2-C-acetyltransferase (EC 2.3.1.16, 2.3.1.9), no gene assigned.
- Acetyl-CoA + Butyryl-CoA ⇌ CoA + 3-Oxohexanoyl-CoA in the cytosol. butanoyl-CoA:acetyl-CoA C-butanoyltransferase (EC 2.3.1.16, 2.3.1.9), no gene assigned.
- Acetyl-CoA + Octanoyl-CoA ⇌ CoA + 3-Oxodecanoyl-CoA in the cytosol. Octanoyl-CoA:acetyl-CoA C-acyltransferase (EC 2.3.1.16, 2.3.1.9), no gene assigned.
- Acetyl-CoA + Myristoyl-CoA ⇌ CoA + 3-Oxopalmitoyl-CoA in the cytosol. myristoyl-CoA:acetylCoA C-myristoyltransferase (EC 2.3.1.16, 2.3.1.9), no gene assigned.
- Acetyl-CoA + Decanoyl-CoA ⇌ CoA + 3-Oxododecanoyl-CoA in the cytosol. Decanoyl-CoA:acetyl-CoA C-acyltransferase (EC 2.3.1.16, 2.3.1.9), no gene assigned.
- Acetyl-CoA + Hexanoyl-CoA ⇌ CoA + 3-Oxooctanoyl-CoA in the cytosol. Hexanoyl-CoA:acetyl-CoA C-acyltransferase (EC 2.3.1.16, 2.3.1.9), no gene assigned.
- CoA + Benzoyl acetyl-CoA ⇌ H+ + Acetyl-CoA + Benzoyl-CoA in the cytosol. rxn03796 (EC 2.3.1.16, 2.3.1.9), no gene assigned.
- Acetyl-CoA + Acyl-CoA ⇌ CoA + 3-Oxoacyl-CoA in the cytosol. Acyl-CoA:acetyl-CoA C-acyltransferase (EC 2.3.1.16, 2.3.1.9), no gene assigned.
- Acetyl-CoA + Lauroyl-CoA ⇌ CoA + 3-Oxotetradecanoyl-CoA in the cytosol. Lauroyl-CoA:acetyl-CoA C-acyltransferase (EC 2.3.1.16, 2.3.1.9), no gene assigned.
- Acetyl-CoA + OPC6-CoA ⇌ CoA + 3-Oxo-OPC8-CoA in the cytosol. rxn07681 (EC 2.3.1.16, 2.3.1.9), no gene assigned.
- Acetyl-CoA + OPC4-CoA ⇌ CoA + 3-Oxo-OPC6-CoA in the cytosol. rxn07685 (EC 2.3.1.16, 2.3.1.9), no gene assigned.
- Acetyl-CoA + (+)-7-Isojasmonic acid CoA ⇌ CoA + 3-Oxo-OPC4-CoA in the cytosol. rxn07689 (EC 2.3.1.16, 2.3.1.9), no gene assigned.
- Acetyl-CoA + (4Z,7Z,10Z,13Z,16Z,19Z)-Docosahexaenoyl-CoA ⇌ CoA + (6Z,9Z,12Z,15Z,18Z,21Z)-3-Oxotetracosahexa-6,9,12,15,18,21-enoyl-CoA in the cytosol. rxn07727 (EC 2.3.1.16, 2.3.1.9), no gene assigned.
- Acetyl-CoA + (4Z,7Z,10Z,13Z,16Z)-Docosapentaenoyl-CoA ⇌ CoA + (6Z,9Z,12Z,15Z,18Z)-3-Oxotetracosapenta-6,9,12,15,18-enoyl-CoA in the cytosol. rxn07743 (EC 2.3.1.16, 2.3.1.9), no gene assigned.
- CoA + 7-Methyl-3-oxo-6-octenoyl-CoA ⇌ Acetyl-CoA + 5-Methylhex-4-enoyl-CoA in the cytosol. 7-methyl-3-oxo-6-octenoyl-CoA:acetyl-CoA C-acyltransferase (EC 2.3.1.16, 2.3.1.9), no gene assigned.
- CoA + 5-Methyl-3-oxo-4-hexenoyl-CoA ⇌ H+ + Acetyl-CoA + Dimethylacryloyl-CoA in the cytosol. 3-methylcrotonyl-CoA:acetyl-CoA C-acyltransferase (EC 2.3.1.16, 2.3.1.9), no gene assigned.
- CoA + 3alpha,7alpha-Dihydroxy-5beta-24-oxocholestanoyl-CoA → Propionyl-CoA + Chenodeoxyglycocholoyl-CoA in the cytosol. acetyl-CoA C-acyltransferase, putative / 3-ketoacyl-CoA thiolase, putative (EC 2.3.1.16, 2.3.1.9), no gene assigned.
- CoA + 3-Oxostearoyl-CoA → H+ + Acetyl-CoA + Palmitoyl-CoA in the cytosol. 3-ketoacyl-CoA thiolase (EC 2.3.1.16, 2.3.1.9), no gene assigned.
- Isopentenyl phosphate ⇌ DMAP in the cytosol. Isopentenyl phosphate isomerase (EC 5.3.3.2), encoded by CP038020_1_1080.

Genes: CP038020_1_1078, CP038020_1_1080, CP038020_1_1100, CP038020_1_1099, CP038020_1_1077

Subsystem: isoprene biosynthesis II (engineered)